Cardiolipin Biosynthesis CL(14:0/15:0/17:0/18:2(9Z,11Z)) (SMP0199385, PW201078)

Organism: Homo sapiens
Category: Metabolic

Summary
Cardiolipin (CL) is an important component of the inner mitochondrial membrane where it constitutes about 20% of the total lipid composition. It is essential for the optimal function of numerous enzymes that are involved in mitochondrial energy metabolism (Wikipedia). Cardiolipin biosynthesis occurs mainly in the mitochondria, but there also exists an alternative synthesis route for CDP-diacylglycerol that takes place in the endoplasmic reticulum. This second route may supplement this pathway. All membrane-localized enzymes are coloured dark green in the image. First, dihydroxyacetone phosphate (or glycerone phosphate) from glycolysis is used by the cytosolic enzyme glycerol-3-phosphate dehydrogenase [NAD(+)] to synthesize sn-glycerol 3-phosphate. Second, the mitochondrial outer membrane enzyme glycerol-3-phosphate acyltransferase esterifies an acyl-group to the sn-1 position of sn-glycerol 3-phosphate to form 1-acyl-sn-glycerol 3-phosphate (lysophosphatidic acid or LPA). Third, the enzyme 1-acyl-sn-glycerol-3-phosphate acyltransferase converts LPA into phosphatidic acid (PA or 1,2-diacyl-sn-glycerol 3-phosphate) by esterifying an acyl-group to the sn-2 position of the glycerol backbone. PA is then transferred to the inner mitochondrial membrane to continue cardiolipin synthesis. Fourth, magnesium-dependent phosphatidate cytidylyltransferase catalyzes the conversion of PA into CDP-diacylglycerol. Fifth, CDP-diacylglycerol--glycerol-3-phosphate 3-phosphatidyltransferase synthesizes phosphatidylglycerophosphate (PGP). Sixth, phosphatidylglycerophosphatase and protein-tyrosine phosphatase dephosphorylates PGP to form phosphatidylglycerol (PG). Last, cardiolipin synthase catalyzes the synthesis of cardiolipin by transferring a phosphatidyl group from a second CDP-diacylglycerol to PG. It requires a divalent metal cation cofactor.

References
PMID 16678169, PMID 21173190, PMID 22409430, PMID 18238778, PMID 24549054, PMID 7772607, PMID 14702039, PMID 17974005